De Novo Triacylglycerol Biosynthesis TG(20:0/18:0/18:3(9Z,12Z,15Z)) (SMP0018949, PW019824)

Organism: Homo sapiens
Category: Metabolic

Description:
A triglyceride (TG, triacylglycerol, TAG, or triacylglyceride) is an ester derived from glycerol and three fatty acids. Triglycerides are the main constituents of body fat in humans and other animals, as well as vegetable fat. They are also present in the blood to enable the bidirectional transference of adipose fat and blood glucose from the liver, and are a major component of human skin oils. (Wikipedia) De novo biosynthesis of triglycerides is also known as the phosphatidic acid pathway, and it is mainly associated with the liver and adipose tissue. All membrane-localized enzymes are coloured dark green in the image. First, dihydroxyacetone phosphate (or glycerone phosphate) from glycolysis is used by the cytosolic enzyme glycerol-3-phosphate dehydrogenase [NAD(+)] to synthesize sn-glycerol 3-phosphate. Second, the mitochondrial outer membrane enzyme glycerol-3-phosphate acyltransferase esterifies an acyl-group to the sn-1 position of sn-glycerol 3-phosphate to form 1-acyl-sn-glycerol 3-phosphate (lysophosphatidic acid or LPA). The next three steps are localized to the endoplasmic reticulum membrane. The enzyme 1-acyl-sn-glycerol-3-phosphate acyltransferase converts LPA into phosphatidic acid (1,2-diacyl-sn-glycerol 3-phosphate) by esterifying an acyl-group to the sn-2 position of the glycerol backbone. Next, magnesium-dependent phosphatidate phosphatase catalyzes the conversion of phosphatidic acid into diacylglycerol. Last, the enzyme diacylglycerol O-acyltransferase synthesizes triacylglycerol from diacylglycerol and a fatty acyl-CoA.

Reactions and transport:
1. NADH + Dihydroxyacetone phosphate + Hydrogen Ion => NAD + Glycerol 3-phosphate; catalysed by Glycerol-3-phosphate dehydrogenase [NAD(+)], cytoplasmic (GPD1)
2. Eicosanoyl-CoA + Glycerol 3-phosphate => Coenzyme A + LPA(20:0/0:0); catalysed by Glycerol-3-phosphate acyltransferase 1, mitochondrial (GPAM)
3. LPA(20:0/0:0) + Stearoyl-CoA => Coenzyme A + PA(20:0/18:0); catalysed by 1-acyl-sn-glycerol-3-phosphate acyltransferase alpha (AGPAT1)
4. Water + PA(20:0/18:0) => DG(20:0/18:0/0:0) + Phosphate; catalysed by Phosphatidate phosphatase LPIN1 (LPIN1)
5. DG(20:0/18:0/0:0) + alpha-Linolenoyl-CoA => Coenzyme A + TG(20:0/18:0/18:3(9Z,12Z,15Z)); catalysed by Diacylglycerol O-acyltransferase 1 (DGAT1)

Linked pathways:
Glycolysis via Dihydroxyacetone phosphate

Proteins:
Glycerol-3-phosphate acyltransferase 1, mitochondrial (GPAM, Q9HCL2); Glycerol-3-phosphate dehydrogenase [NAD(+)], cytoplasmic (GPD1, P21695); 1-acyl-sn-glycerol-3-phosphate acyltransferase alpha (AGPAT1, Q99943); Diacylglycerol O-acyltransferase 1 (DGAT1, O75907); Phosphatidate phosphatase LPIN1 (LPIN1, Q14693)

Metabolites:
Coenzyme A; DG(20:0/18:0/0:0); Dihydroxyacetone phosphate; Eicosanoyl-CoA; Glycerol 3-phosphate; Hydrogen Ion; LPA(20:0/0:0); NAD; NADH; PA(20:0/18:0); Phosphate; Stearoyl-CoA; TG(20:0/18:0/18:3(9Z,12Z,15Z)); Water; alpha-Linolenoyl-CoA

References:
PMID 18238778, PMID 21873652, PMID 16214399, PMID 8944226, PMID 24549054, PMID 7772607, PMID 14702039, PMID 17974005